Anaplerotic Reactions in an organism or community that the file does not name
Subsystem of SRR9220470.asm1 (Gibbons-Lab/2021_microbiome_course_data), a genome-scale metabolic model of an organism or community that the file does not name. It holds 3 reactions and 4 genes.
The model file names no subsystems; reactions are grouped by the subsystem or pathway that their identifiers have in BiGG, VMH, KEGG or MetaCyc, so a group may be only a fragment of its pathway.

1. Inorganic diphosphatase, EC 3.6.1.1
   H2O + Diphosphate → H+ + 2 Phosphate  (cytosol)
   Genes: k141_2_207 or k141_2_390 or k141_9_66
   Rhea 24576, 24577; KEGG R00004; MetaNetX MNXR100808

2. Inorganic triphosphatase, EC 3.6.1.25
   H2O + Inorganic triphosphate → H+ + Phosphate + Diphosphate  (cytosol)
   Genes: k141_2_207
   Rhea 14157, 14158; KEGG R00138; MetaNetX MNXR103069

3. Phosphoenolpyruvate carboxylase, EC 4.1.1.31
   CO2 + H2O + Phosphoenolpyruvate → H+ + Oxaloacetate + Phosphate  (cytosol)
   Genes: k141_15_39
   Rhea 23072, 23073; KEGG R00345; MetaNetX MNXR103096